17522 (SBRG/Pseudomonas_putida_GEMs): Valine, leucine, and isoleucine metabolism
Organism: an organism or community that the file does not name
19 reactions and 16 genes.
The model file names no subsystems; reactions are grouped by the subsystem or pathway that their identifiers have in BiGG, VMH, KEGG or MetaCyc, so a group may be only a fragment of its pathway.

1. L 3 aminoisobutyrate transaminase (3AIBT2), EC 2.6.1.22
   L-Alanine + (S)-Methylmalonate semialdehyde ⇌ L-3-Amino-isobutanoate + Pyruvate  (cytosol)
   Genes: PP_0596

2. 2 aceto 2 hydroxybutanoate synthase (ACHBS), EC 2.2.1.6
   2-Oxobutanoate + H+ + Pyruvate → (S)-2-Aceto-2-hydroxybutanoate + CO2  (cytosol)
   Genes: PP_4679 and PP_4680

3. ketol acid reductoisomerase 2 Acetolactate (KARA2), EC 1.1.1.86
   (S)-2-Aceto-2-hydroxybutanoate + H+ + NADPH ⇌ (R)-2,3-Dihydroxy-3-methylpentanoate + NADP+  (cytosol)
   Genes: PP_4678

4. Dihydroxy acid dehydratase 2 3 dihydroxy 3 methylpentanoate (DHAD2), EC 4.2.1.9
   (R)-2,3-Dihydroxy-3-methylpentanoate → (S)-3-Methyl-2-oxopentanoate + H2O  (cytosol)
   Genes: PP_5128

5. isoleucine transaminase (ILETA), EC 2.6.1.42
   2-Oxoglutarate + L-Isoleucine ⇌ (S)-3-Methyl-2-oxopentanoate + L-Glutamate  (cytosol)
   Genes: PP_3511

6. leucine transaminase (LEUTA), EC 2.6.1.6
   2-Oxoglutarate + L-Leucine ⇌ 4-Methyl-2-oxopentanoate + L-Glutamate  (cytosol)
   Genes: PP_3511 or 12633_00397

7. valine transaminase (VALTA), EC 2.6.1.42
   2-Oxoglutarate + L-Valine ⇌ 3-Methyl-2-oxobutanoate + L-Glutamate  (cytosol)
   Genes: PP_3511

8. 2 isopropylmalate synthase (IPPS), EC 4.1.3.12
   3-Methyl-2-oxobutanoate + Acetyl-CoA + H2O → 3-Carboxy-3-hydroxy-4-methylpentanoate + CoA + H+  (cytosol)
   Genes: PP_1025

9. 2 isopropylmalate hydratase (IPPMIb), EC 4.2.1.33
   2-Isopropylmaleate + H2O ⇌ 3-Carboxy-3-hydroxy-4-methylpentanoate  (cytosol)
   Genes: PP_1985 and PP_1986

10. Valine dehydrogenase (VALDHr), EC 1.4.1.9
   H2O + NAD+ + L-Valine ⇌ 3-Methyl-2-oxobutanoate + H+ + NADH + Ammonium  (cytosol)
   Genes: PP_4617

11. acetolactate synthase (ACLS), EC 4.1.3.18
   H+ + 2 Pyruvate → (S)-2-Acetolactate + CO2  (cytosol)
   Genes: PP_4679 and PP_4680
   MetaNetX MNXR95272

12. ketol acid reductoisomerase 2 3 dihydroxy 3 methylbutanoate (KARA1), EC 1.1.1.86
   (R)-2,3-Dihydroxy-3-methylbutanoate + NADP+ ⇌ (S)-2-Acetolactate + H+ + NADPH  (cytosol)
   Genes: PP_4678

13. 3 hydroxyisobutyryl CoA hydrolase (3HBCOAHL), EC 3.1.2.4
   (S)-3-Hydroxyisobutyryl-CoA + H2O → 3-Hydroxy-2-methylpropanoate + CoA + H+  (cytosol)

14. acyl CoA dehydrogenase Isobutiryl CoA (ACOADH2), EC 1.3.99.2
   2 Isobutyryl-CoA + O2 → 2 2-Methylprop-2-enoyl-CoA + 2 H2O  (cytosol)

15. dihydroxy acid dehydratase 2 3 dihydroxy 3 methylbutanoate (DHAD1), EC 4.2.1.9
   (R)-2,3-Dihydroxy-3-methylbutanoate → 3-Methyl-2-oxobutanoate + H2O  (cytosol)
   Genes: PP_5128

16. 3 isopropylmalate dehydrogenase (IPMD), EC 1.1.1.85
   3-Carboxy-2-hydroxy-4-methylpentanoate + NAD+ → 3-Carboxy-4-methyl-2-oxopentanoate + H+ + NADH  (cytosol)
   Genes: PP_1988

17. 2 Oxo 4 methyl 3 carboxypentanoate decarboxylation (OMCDC), EC 1.1.1.85
   3-Carboxy-4-methyl-2-oxopentanoate + H+ → 4-Methyl-2-oxopentanoate + CO2  (cytosol)
   Genes: PP_s0001

18. 3 isopropylmalate dehydratase (IPPMIa), EC 4.2.1.33
   3-Carboxy-2-hydroxy-4-methylpentanoate ⇌ 2-Isopropylmaleate + H2O  (cytosol)
   Genes: (PP_1985 and PP_1986) or 12633_01506 or 12633_01507

19. Isovaleryl CoA synthetase (IVCS)
   3-Methylbutanoic acid + ATP + CoA → AMP + Isovaleryl-CoA + Diphosphate  (cytosol)
   Genes: PP_4063